AGORA2 Escherichia coli DEC12A: Aminosugar metabolism
Organism: Escherichia coli DEC12A
16 reactions and 28 genes.

1. N-Acetylneuraminate lyase, EC 4.1.3.3
   N-acetylneuraminate -> N-acetyl-D-mannosamine + Pyruvate  (cytosol)
   Genes: (WP_000224705.1 or BE86_RS07455) or (WP_000224705.1 or BE86_RS07455)

2. N-Acetyl-D-Mannosamine Kinase, EC 2.7.1.60
   N-acetyl-D-mannosamine + ATP -> N-acetyl-D-mannosamine 6-phosphate(2-) + ADP + H+  (cytosol)
   Genes: WP_000209026.1 or BE86_RS07470

3. N-acetylmannosamine 6-phosphate epimerase, EC 5.1.3.9
   N-acetyl-D-mannosamine 6-phosphate(2-) <-> N-acetyl-D-glucosamine 6-phosphate(2-)  (cytosol)
   Genes: BE86_RS07465

4. Phosphoacetylglucosamine Mutase, EC 5.4.2.3
   N-acetyl-D-glucosamine 6-phosphate(2-) <-> N-Acetyl-D-glucosamine 1-phosphate  (cytosol)
   Genes: WP_000090613.1 or WP_000816471.1 or BE86_RS24335

5. UDP-N-Acetylglucosamine Diphosphorylase, EC 2.7.7.23
   N-Acetyl-D-glucosamine 1-phosphate + H+ + UTP -> Diphosphate + UDP-N-acetyl-alpha-D-glucosamine(2-)  (cytosol)
   Genes: 868191.3.4405_5_4.peg

6. UDP-N-acetylglucosamine 2-epimerase, EC 5.1.3.14
   UDP-N-acetyl-alpha-D-glucosamine(2-) <-> UDP-N-acetyl-D-mannosamine  (cytosol)
   Genes: BE86_RS04675 or WP_000866672.1

7. UDP-N-acetyl-D-mannosamine oxidoreductase, EC 1.1.1.336
   H2O + 2 NAD+ + UDP-N-acetyl-D-mannosamine -> 3 H+ + 2 NADH + UDP-N-acetyl-D-mannosaminouronate  (cytosol)
   Genes: WP_000006625.1 or BE86_RS04670

8. UDP-N-acetyl-D-glucosamine 2-epimerase (Hydrolysis), EC 3.2.1.183, 5.1.3.14, 5.1.3.7
   H2O + UDP-N-acetyl-alpha-D-glucosamine(2-) <-> N-acetyl-D-mannosamine + H+ + UDP  (cytosol)
   Genes: BE86_RS04675 or WP_000866672.1

9. UDP-N-Acetylglucosamine 4-Epimerase, EC 5.1.3.7
   UDP-N-acetyl-alpha-D-glucosamine(2-) <-> UDP-N-acetyl-D-galactosamine(2-)  (cytosol)
   Genes: BE86_RS20660 or (BE86_RS20660 or WP_001265443.1)

10. UDP-N-acetylglucosamine acyltransferase, EC 2.3.1.129
   (R)-3-Hydroxytetradecanoyl-[acyl-carrier protein] + UDP-N-acetyl-alpha-D-glucosamine(2-) <-> acyl carrier protein + UDP-3-O-(3-hydroxytetradecanoyl)-N-acetylglucosamine  (cytosol)
   Genes: WP_000565966.1 or BE86_RS23390

11. UDP-N-acetylglucosamine 1-carboxyvinyltransferase (EC 2.5.1.7)
   Phosphoenolpyruvate + UDP-N-acetyl-alpha-D-glucosamine(2-) <-> phosphate + UDP-N-acetyl-3-O-(1-carboxyvinyl)-D-glucosamine  (cytosol)
   Genes: BE86_RS07600 or WP_000357259.1

12. N-Acetylglucosamine-6-Phosphate Deacetylase, EC 3.5.1.25
   N-acetyl-D-glucosamine 6-phosphate(2-) + H2O -> Acetate + D-Glucosamine 6-phosphate  (cytosol)
   Genes: WP_001298738.1 or BE86_RS21045 or WP_000271153.1

13. Glucosamine-6-Phosphate Deaminase, EC 3.5.99.6
   D-Glucosamine 6-phosphate + H2O -> D-Fructose 6-phosphate + Ammonium  (cytosol)
   Genes: WP_000766900.1 or BE86_RS21040 or WP_001237072.1

14. Glutamine-Fructose-6-Phosphate Transaminase, EC 2.6.1.16
   D-Fructose 6-phosphate + L-glutamine -> D-Glucosamine 6-phosphate + L-glutamate  (cytosol)
   Genes: 868191.3.4404.peg

15. UDPglucosamine 4-epimerase
   UDP-glucosamine <-> UDP-galactosamine  (cytosol)
   Genes: WP_001265443.1 or BE86_RS20660

16. Hexokinase (D-Glucosamine:ATP), EC 2.7.1.1, 2.7.1.8
   ATP + D-Glucosamine -> ADP + D-Glucosamine 6-phosphate + H+  (cytosol)
   Genes: WP_001208141.1 or BE86_RS12790

Genes: WP_000090613.1, WP_000816471.1, BE86_RS24335, WP_000224705.1, BE86_RS07455, WP_001298738.1, BE86_RS21045, WP_000271153.1, BE86_RS07465, WP_000209026.1, BE86_RS07470, WP_001265443.1, BE86_RS20660, WP_000766900.1, BE86_RS21040, WP_001237072.1, 868191.3.4404.peg, WP_001208141.1, BE86_RS12790, WP_000006625.1, BE86_RS04670, BE86_RS04675, WP_000866672.1, WP_000565966.1, BE86_RS23390, BE86_RS07600, WP_000357259.1, 868191.3.4405_5_4.peg